KBase model GCF_000012325.1: Pyrimidine metabolism
Organism: Colwellia psychrerythraea 34H
44 reactions and 39 genes.
The model file names no subsystems; reactions are grouped by the subsystem or pathway that their identifiers have in BiGG, VMH, KEGG or MetaCyc, so a group may be only a fragment of its pathway.

1. ATP:CMP phosphotransferase, EC 2.7.4.14, 2.7.4.25
   ATP + CMP + H+ ⇌ ADP + CDP  (cytosol)
   Genes: CPS_RS10385

2. 2'-Deoxycytidine diphosphate:oxidized-thioredoxin 2'-oxidoreductase, EC 1.17.4.1
   CDP + trdrd → H2O + dCDP + trdox  (cytosol)
   Genes: CPS_RS10355 or CPS_RS10360

3. ATP:dCDP phosphotransferase, EC 2.7.4.6
   ATP + dCDP ⇌ ADP + dCTP  (cytosol)
   Genes: CPS_RS19075

4. dCTP aminohydrolase, EC 3.5.4.13
   H2O + H+ + dCTP → NH3 + dUTP  (cytosol)
   Genes: CPS_RS12665

5. ATP:dUDP phosphotransferase, EC 2.7.4.6
   ATP + dUDP ⇌ ADP + dUTP  (cytosol)
   Genes: CPS_RS19075

6. ATP:dCMP phosphotransferase, EC 2.7.4.14, 2.7.4.25
   ATP + H+ + dCMP ⇌ ADP + dCDP  (cytosol)
   Genes: CPS_RS10385

7. NADPH:oxidized-thioredoxin oxidoreductase, EC 1.6.4.5, 1.8.1.9
   NADPH + H+ + trdox ⇌ NADP + trdrd  (cytosol)
   Genes: CPS_RS14745 and CPS_RS12310 and CPS_RS08525

8. 2'-Deoxyuridine 5'-triphosphate:oxydized-thioredoxin 2'-oxidoreductase, EC 1.17.4.2
   CTP + trdrd → H2O + dCTP + trdox  (cytosol)
   Genes: CPS_RS00415

9. 2'-Deoxyuridine 5'-triphosphate:oxydized-thioredoxin 2'-oxidoreductase, EC 1.17.4.2
   UTP + trdrd → H2O + dUTP + trdox  (cytosol)
   Genes: CPS_RS00415

10. 2'-Deoxyuridine 5'-diphosphate:oxidized-thioredoxin 2'-oxidoreductase, EC 1.17.4.1
   UDP + trdrd → H2O + dUDP + trdox  (cytosol)
   Genes: CPS_RS10355 or CPS_RS10360

11. ATP:CDP phosphotransferase, EC 2.7.4.6
   ATP + CDP ⇌ ADP + CTP  (cytosol)
   Genes: CPS_RS19075

12. UTP:ammonia ligase(ADP-forming), EC 6.3.4.2
   ATP + NH3 + UTP ⇌ ADP + Phosphate + CTP + 2 H+  (cytosol)
   Genes: CPS_RS18380

13. CTP aminohydrolase, EC 3.5.4.13
   H2O + CTP + H+ → NH3 + UTP  (cytosol)
   Genes: CPS_RS12665

14. UTP:L-glutamine amido-ligase (ADP-forming), EC 6.3.4.2
   H2O + ATP + L-Glutamine + UTP → ADP + Phosphate + L-Glutamate + CTP + 2 H+  (cytosol)
   Genes: CPS_RS18380

15. UTP:cytidine 5'-phosphotransferase, EC 2.7.1.48
   UTP + Cytidine ⇌ UDP + CMP + H+  (cytosol)
   Genes: CPS_RS08745

16. ATP:UDP phosphotransferase, EC 2.7.4.6
   ATP + UDP ⇌ ADP + UTP  (cytosol)
   Genes: CPS_RS19075

17. Orotidine-5'-phosphate:diphosphate phospho-alpha-D-ribosyl-transferase, EC 2.4.2.10
   PRPP + Orotate → PPi + H+ + Orotidylic acid  (cytosol)
   Genes: CPS_RS00510

18. orotidine-5'-phosphate carboxy-lyase (UMP-forming), EC 4.1.1.23
   H+ + Orotidylic acid → CO2 + UMP  (cytosol)
   Genes: CPS_RS10410

19. GTP:uridine 5'-phosphotransferase, EC 2.7.1.48
   GTP + Uridine ⇌ GDP + H+ + UMP  (cytosol)
   Genes: CPS_RS08745

20. ATP:uridine 5'-phosphotransferase, EC 2.7.1.48
   ATP + Uridine ⇌ ADP + H+ + UMP  (cytosol)
   Genes: CPS_RS08745

21. ITP:uridine 5'-phosphotransferase, EC 2.7.1.48
   ITP + Uridine ⇌ H+ + IDP + UMP  (cytosol)
   Genes: CPS_RS08745

22. ITP:cytidine 5'-phosphotransferase, EC 2.7.1.48
   ITP + Cytidine ⇌ CMP + H+ + IDP  (cytosol)
   Genes: CPS_RS10385

23. (S)-Dihydroorotate amidohydrolase, EC 3.5.2.3
   H2O + S-Dihydroorotate ⇌ H+ + N-Carbamoyl-L-aspartate  (cytosol)
   Genes: CPS_RS11650

24. GTP:cytidine 5'-phosphotransferase, EC 2.7.1.-, 2.7.1.48
   GTP + Cytidine ⇌ GDP + CMP + H+  (cytosol)
   Genes: CPS_RS08745

25. thymidine:phosphate deoxy-alpha-D-ribosyltransferase, EC 2.4.2.2, 2.4.2.4
   Phosphate + Thymidine ⇌ Thymine + deoxyribose-1-phosphate  (cytosol)
   Genes: CPS_RS08725

26. deoxyuridine:orthophosphate 2-deoxy-D-ribosyltransferase, EC 2.4.2.1, 2.4.2.23, 2.4.2.3
   Phosphate + Deoxyuridine ⇌ Uracil + deoxyribose-1-phosphate  (cytosol)
   Genes: CPS_RS08760

27. uracil hydro-lyase (adding D-ribose 5-phosphate;pseudouridine-5'-phosphate-forming), EC 3.2.-.-, 4.2.1.70
   Uracil + ribose-5-phosphate → H2O + Pseudouridine 5'-phosphate  (cytosol)
   Genes: (CPS_RS18255 and CPS_RS17010 and CPS_RS09825 and CPS_RS05130) or (CPS_RS16460 and CPS_RS17500 and CPS_RS20250 and CPS_RS12960 and CPS_RS19770 and CPS_RS09490 and CPS_RS15705 and CPS_RS10195)

28. UMP:diphosphate phospho-alpha-D-ribosyltransferase, EC 2.4.2.9
   Uracil + PRPP → PPi + H+ + UMP  (cytosol)
   Genes: CPS_RS19325

29. hydrogen-carbonate:L-glutamine amido-ligase (ADP-forming, carbamate-phosphorylating), EC 6.3.5.5
   H2O + 2 ATP + L-Glutamine + H2CO3 → 2 ADP + Phosphate + L-Glutamate + 2 H+ + Carbamoylphosphate  (cytosol)
   Genes: CPS_RS15435 and CPS_RS15440

30. Carbamoyl-phosphate:L-aspartate carbamoyltransferase, EC 2.1.3.2
   L-Aspartate + Carbamoylphosphate → Phosphate + H+ + N-Carbamoyl-L-aspartate  (cytosol)
   Genes: CPS_RS20780

31. ATP:cytidine 5'-phosphotransferase, EC 2.7.1.-, 2.7.1.213, 2.7.1.48
   ATP + Cytidine ⇌ ADP + CMP + H+  (cytosol)
   Genes: CPS_RS08745

32. ATP:thymidine 5'-phosphotransferase, EC 2.7.1.21
   ATP + Thymidine ⇌ ADP + H+ + dTMP  (cytosol)
   Genes: CPS_RS08730

33. ATP:dTMP phosphotransferase, EC 2.7.4.12, 2.7.4.13, 2.7.4.9
   ATP + H+ + dTMP ⇌ ADP + dTDP  (cytosol)
   Genes: CPS_RS10255

34. ATP:dTDP phosphotransferase, EC 2.7.4.6
   ATP + dTDP ⇌ ADP + TTP  (cytosol)
   Genes: CPS_RS19075

35. Deoxycytidine aminohydrolase, EC 3.5.4.14, 3.5.4.5
   H2O + H+ + Deoxycytidine → NH3 + Deoxyuridine  (cytosol)
   Genes: CPS_RS08720

36. ATP:deoxyuridine 5'-phosphotransferase, EC 2.7.1.21
   ATP + Deoxyuridine ⇌ ADP + H+ + dUMP  (cytosol)
   Genes: CPS_RS08730

37. 2'-Deoxyuridine 5'-monophosphate phosphohydrolase, EC 3.1.3.5
   H2O + dUMP → Phosphate + Deoxyuridine  (cytosol)
   Genes: CPS_RS04795

38. 5,10-Methylenetetrahydrofolate:dUMP C-methyltransferase, EC 2.1.1.45
   5-10-Methylenetetrahydrofolate + dUMP → dTMP + Dihydrofolate  (cytosol)
   Genes: CPS_RS16185

39. 5,6-Dihydrouracil amidohydrolase, EC 3.5.2.2
   H2O + Hydrouracil → H+ + 3-Ureidopropanoate  (cytosol)
   Genes: CPS_RS18150

40. N-Carbamoyl-beta-alanine amidohydrolase, EC 3.5.1.6
   H2O + 2 H+ + 3-Ureidopropanoate → CO2 + NH3 + beta-Alanine  (cytosol)
   Genes: CPS_RS18085

41. Cytidine aminohydrolase, EC 3.5.4.5
   H2O + H+ + Cytidine ⇌ NH3 + Uridine  (cytosol)
   Genes: CPS_RS08720

42. Uridine:phosphate alpha-D-ribosyltransferase, EC 2.4.2.2, 2.4.2.3
   Phosphate + Uridine → Uracil + Ribose 1-phosphate  (cytosol)

43. 5,6-Dihydrothymine amidohydrolase, EC 3.5.2.2
   H2O + Dihydrothymine → H+ + 3-Ureidoisobutyrate  (cytosol)
   Genes: CPS_RS18150

44. 3-Ureidoisobutyrate amidohydrolase, EC 3.5.1.6
   H2O + 2 H+ + 3-Ureidoisobutyrate → CO2 + NH3 + 3-Aminoisobutanoate  (cytosol)
   Genes: CPS_RS18085

Genes: CPS_RS10385, CPS_RS19075, CPS_RS18085, CPS_RS00415, CPS_RS10410, CPS_RS00510, CPS_RS11650, CPS_RS08745, CPS_RS08725, CPS_RS08730, CPS_RS18255, CPS_RS17010, CPS_RS09825, CPS_RS05130, CPS_RS16460, CPS_RS17500, CPS_RS20250, CPS_RS12960, CPS_RS19770, CPS_RS09490, CPS_RS15705, CPS_RS10195, CPS_RS19325, CPS_RS18380, CPS_RS20780, CPS_RS12665, CPS_RS15435, CPS_RS15440, CPS_RS08720, CPS_RS18150, CPS_RS10355, CPS_RS10360, CPS_RS04795, CPS_RS08760, CPS_RS10255, CPS_RS14745, CPS_RS12310, CPS_RS08525, CPS_RS16185